inosine-5'-phosphate biosynthesis II in an organism or community that the file does not name
Subsystem of BPE_RA8 (Devlin-Moyer/macaw), a genome-scale metabolic model of an organism or community that the file does not name. It holds 5 reactions and 5 genes.

reaction | equation | compartment | EC | gene rule | PMID
IMP cyclohydrolase;inosine monophosphate cyclohydrolase | IMP + H2O ⇌ 5-formamido-1-(5-phospho-D-ribosyl)-imidazole-4-carboxamide | system | 3.5.4.10 | BP3416 | -
phosphoribosylaminoimidazolecarboxamide formyltransferase;aminoimidazole carboxamide ribonucleotide formyltransferase;AICAR transformylase | 5-amino-1-(5-phospho-D-ribosyl)imidazole-4-carboxamide + FORMYL-THF-GLU-N ⇌ 5-formamido-1-(5-phospho-D-ribosyl)-imidazole-4-carboxamide + H4PteGlun | system | 2.1.2.3 | BP3416 | -
phosphoribosylaminoimidazole carboxylase | 5-amino-1-(5-phospho-beta-D-ribosyl)imidazole + CO2 → 5-amino-1-(5-phospho-D-ribosyl)imidazole-4-carboxylate + 2 H+ | system | 4.1.1.21 | BP1526 or BP1527 | -
phosphoribosylaminoimidazole-succinocarboxamide synthase;phosphoribosylamidoimidazole-succinocarboxamide synthetase | ATP + L-aspartate + 5-amino-1-(5-phospho-D-ribosyl)imidazole-4-carboxylate → ADP + 5'-phosphoribosyl-4-(N-succinocarboxamide)-5-aminoimidazole + H+ + phosphate | system | 6.3.2.6 | BP1521 | -
5'-phosphoribosyl-4-(N-succinocarboxamide)-5-aminoimidazole lyase;adenylosuccinate lyase;SAICAR lyase | 5'-phosphoribosyl-4-(N-succinocarboxamide)-5-aminoimidazole ⇌ 5-amino-1-(5-phospho-D-ribosyl)imidazole-4-carboxamide + fumarate | system | 4.3.2.2 | BP2890 | -

Genes: BP1521, BP3416, BP1526, BP1527, BP2890